One subsystem of 1261064.4 (emmamglass/Gardnerella_Pangenome), a genome-scale metabolic model of Gardnerella vaginalis JCP8066: 13 reactions and 12 genes.
The model file names no subsystems; reactions are grouped by the subsystem or pathway that their identifiers have in BiGG, VMH, KEGG or MetaCyc, so a group may be only a fragment of its pathway.
Gene identifiers with a prefix, such as gvh:HMPREF9231_0227, appear to be sequence matches in KEGG and can belong to other species.

- NADP + UDP-MurNAc <=> NADPH + UDP-N-acetylglucosamine enolpyruvate + H+ in the cytosol. UDP-N-acetylmuramate:NADP+ oxidoreductase (EC 1.1.1.158, 1.3.1.98), encoded by gvh:HMPREF9231_0227.
- NAD + UDP-MurNAc <=> NADH + H+ + UDP-N-acetylglucosamine enolpyruvate in the cytosol. UDP-N-acetylmuramate:NADP+ oxidoreductase (EC 1.1.1.158, 1.3.1.98), encoded by gvh:HMPREF9231_0227.
- H2O <=> N-Acetyl-D-glucosaminide in the cytosol. [1,4-(N-Acetyl-beta-D-glucosaminyl)]n glycanohydrolase (EC 3.2.1.14), encoded by roc:HF520_08005.
- H2O => N-Acetyl-beta-D-glucosamine in the cytosol. [1,4-(N-Acetyl-beta-D-glucosaminyl)]n glycanohydrolase (EC 3.2.1.14), encoded by roc:HF520_08005.
- Chitobiose + H2O <=> 2 N-Acetyl-beta-D-glucosamine in the cytosol. chitobiose N-acetylglucosaminohydrolase (EC 3.2.1.52), encoded by gdj:Gdia_1396 or acel:acsn021_26320 or vig:BKP57_05100.
- N-Acetyl-D-glucosamine 6-phosphate <=> N-Acetylmannosamine 6-phosphate in the cytosol. N-Acetyl-D-glucosamine 6-phosphate 2-epimerase (EC 5.1.3.9), encoded by gvg:HMPREF0421_20175.
- H2O + N-Acetyl-D-glucosamine 6-phosphate <=> Acetate + D-Glucosamine phosphate in the cytosol. N-Acetyl-D-glucosamine-6-phosphate amidohydrolase (EC 3.5.1.25), encoded by gvh:HMPREF9231_0061.
- D-Glucosamine phosphate <=> D-Glucosamine1-phosphate in the cytosol. Phosphoglucosamine Mutase (EC 5.4.2.10), encoded by gvg:HMPREF0421_20430.
- D-Glucosamine1-phosphate + Acetyl-CoA => CoA + H+ + N-Acetyl-D-glucosamine1-phosphate in the cytosol. Glucosamine-1-Phosphate N-Acetyltransferase (EC 2.3.1.157), encoded by gvh:HMPREF9231_0599.
- N-Acetyl-D-glucosamine1-phosphate + UTP <=> PPi + UDP-N-acetylglucosamine in the cytosol. Udp-N-Acetylglucosamine Diphosphorylase (EC 2.7.7.23), encoded by gvh:HMPREF9231_0599.
- UDP-N-acetylglucosamine + Phosphoenolpyruvate => UDP-N-acetylglucosamine enolpyruvate + Phosphate in the cytosol. Phosphoenolpyruvate:Udp-N-Acetyl-D-Glucosamine 1-Carboxyvinyl-Transferase (EC 2.5.1.7), encoded by gvh:HMPREF9231_1225.
- H2O + D-Glucosamine phosphate <=> NH3 + 6-O-phosphonato-beta-D-fructofuranose in the cytosol. D-Glucosamine-6-Phosphate Aminohydrolase (Ketol Isomerizing) (EC 3.5.99.6), encoded by gvh:HMPREF9231_0060.
- UDP-L-Ara4FN + H+ + Undecaprenylphosphate <=> Undecaprenyl phosphate alpha-L-Ara4FN + UDP in the cytosol. Udp-4-Deoxy-4-Formamido-L-Arabinose:Undecaprenyl-Phosphate 4-Deoxy-4-Formamido-L-Arabinosyltransferase (EC 2.4.2.-, 2.7.8.30), encoded by pmai:CF386_11325.

Subsystem: Amino sugar and nucleotide sugar metabolism